Lipoic acid metabolism in Bacteroides stercoris
Subsystem of 46506.2062 (emmamglass/PATHGENN), a genome-scale metabolic model of Bacteroides stercoris. It holds 3 reactions and 4 genes.
The model file names no subsystems; reactions are grouped by the subsystem or pathway that their identifiers have in BiGG, VMH, KEGG or MetaCyc, so a group may be only a fragment of its pathway.
Gene identifiers with a prefix, such as pcre:NCTC12858_00622, appear to be sequence matches in KEGG and can belong to other species.

- Apoprotein + Octanoyl-ACP <-> Protein N6-(octanoyl)lysine + H+ + ACP in the cytosol. octanoyl-[acp]:protein N6-octanoyltransferase (EC 2.3.1.181), encoded by pcre:NCTC12858_00622 or bdh:GV66_16070 or bhl:Bache_2581.
- (R)-Lipoic acid + ATP -> PPi + Lipoyl-AMP in the cytosol. ATP:lipoate adenylyltransferase (EC 2.7.7.63), encoded by csep:CP523_01590.
- Lipoyl-AMP + Apoprotein <-> AMP + 2 H+ + Protein N6-(lipoyl)lysine in the cytosol. rxn07585 (EC 2.7.7.63), encoded by csep:CP523_01590.